A KEGG organism pathway
Organism: Arthrobacter sp. Hiyo8 (Prokaryotes > Bacteria > Actinomycetota > Arthrobacter)
Projected from a reference pathway through KEGG orthologs, so not all of it need apply to this organism.

[Reactions]
- 3-Cresol => 2,3-Dihydroxytoluene. 3-Cresol + Oxygen + NADPH + H+ <=> 2,3-Dihydroxytoluene + NADP+ + H2O (R03566, EC 1.14.13.7). Catalysed by phenol 2-monooxygenase (NADPH): AHiyo8_37330.
- 4-Methylcatechol => 3-Methyl-cis,cis-hexadienedioate. 4-Methylcatechol + Oxygen <=> 3-Methyl-cis,cis-hexadienedioate (R05299, EC 1.13.11.1). Catalysed by catechol 1,2-dioxygenase: AHiyo8_27940.
- 3-Chloro-2-methyldienelactone => 3-Chloro-2-methylmaleylacetate. 3-Chloro-2-methyldienelactone + H2O <=> 3-Chloro-2-methylmaleylacetate (R09220, EC 3.1.1.45). Catalysed by carboxymethylenebutenolidase: AHiyo8_45310.
- 2-Chloro-5-methyl-cis-dienelactone => 2-Chloro-5-methylmaleylacetate. 2-Chloro-5-methyl-cis-dienelactone + H2O <=> 2-Chloro-5-methylmaleylacetate (R09222, EC 3.1.1.45). Catalysed by carboxymethylenebutenolidase: AHiyo8_45310.

Name of this pathway: Toluene degradation - Arthrobacter sp. Hiyo8
KEGG pathway arh00623
Class: Metabolism > Xenobiotics biodegradation and metabolism
